Nicotinate and nicotinamide metabolism in an organism or community that the file does not name
Subsystem of SRR9205885.asm1 (Gibbons-Lab/2021_microbiome_course_data), a genome-scale metabolic model of an organism or community that the file does not name. It holds 3 reactions and 3 genes.
The model file names no subsystems; reactions are grouped by the subsystem or pathway that their identifiers have in BiGG, VMH, KEGG or MetaCyc, so a group may be only a fragment of its pathway.

reaction | equation | compartment | EC | gene rule | PMID
ASPO2: L-aspartate oxidase | L-Aspartate + NAD+ → 2 H+ + Iminoaspartate + NADH | cytosol | 1.4.1.21 | k141_64_88 or k141_7_9 | -
ASPO2y: L-aspartate oxidase | L-Aspartate + NADP+ → 2 H+ + Iminoaspartate + NADPH | cytosol | 1.4.1.21 | k141_64_88 or k141_7_9 | -
NAPRT: NAPRTase (rev) | H+ + Nicotinate + 5-Phospho-alpha-D-ribose 1-diphosphate ⇌ Nicotinate D-ribonucleotide + Diphosphate | cytosol | 2.4.2.11 | k141_68_10 | -

Genes: k141_64_88, k141_7_9, k141_68_10